Squalene and cholesterol synthesis in Streptococcus agalactiae GB00975
Subsystem of AGORA2 Streptococcus agalactiae GB00975, a genome-scale metabolic model of Streptococcus agalactiae GB00975, version 2.01. It holds 7 reactions and 14 genes.

1. (2E,6E)-farnesyl-diphosphate diphosphate-lyase(alpha-farnesene-forming)
   Farnesyl diphosphate <=> alpha-Farnesene + Diphosphate  (cytosol)
   Genes: SAG0374_RS113875 or WP_001269901.1

2. Hydroxymethylglutaryl CoA reductase (ir), EC 1.1.1.88
   2 H+ + Hydroxymethylglutaryl-CoA + 2 NADH => CoA + (R)-mevalonate + 2 NAD+  (cytosol)
   Genes: SAG0374_RS121190

3. Mevalonate Kinase (ATP) Cytosol
   ATP + (R)-mevalonate => (R)-5-phosphonatomevalonate(3-) + ADP + H+  (cytosol)
   Genes: (WP_000659719.1 or SAG0374_RS121235) or (WP_000164269.1 or SAG0374_RS113515)

4. Phosphomevalonate Kinase, Cytosol
   (R)-5-phosphonatomevalonate(3-) + ATP => (R)-5-Diphosphomevalonate + ADP  (cytosol)
   Genes: WP_000241520.1 or SAG0374_RS121225

5. Diphosphomevalonate Decarboxylase, Cytosol
   (R)-5-Diphosphomevalonate + ATP => ADP + CO2 + Isopentenyl diphosphate + phosphate  (cytosol)
   Genes: WP_000348826.1 or SAG0374_RS121230

6. Isopentenyl-Diphosphate D-Isomerase, EC 5.3.3.2
   Isopentenyl diphosphate <=> Dimethylallyl diphosphate  (cytosol)
   Genes: SAG0374_RS121220

7. Hydroxymethylglutaryl CoA synthase, EC 2.3.3.10
   CoA + H+ + Hydroxymethylglutaryl-CoA <=> Acetoacetyl-CoA + Acetyl-CoA + H2O  (cytosol)
   Genes: SAG0374_RS121185 or WP_001244949.1

Genes: WP_000348826.1, SAG0374_RS121230, SAG0374_RS113875, WP_001269901.1, SAG0374_RS121190, SAG0374_RS121185, WP_001244949.1, SAG0374_RS121220, WP_000659719.1, SAG0374_RS121235, WP_000164269.1, SAG0374_RS113515, WP_000241520.1, SAG0374_RS121225